Probable phospholipid-transporting ATPase IK (gene ATP8B3, UniProt O60423, HMDBP01489, locus 19p13.3); also called ATPase class I type 8B member 3 (part 3 of 22)

Organism: Homo sapiens

Associated metabolites:
PE(18:2(9Z,12Z)/15:0); PE(18:2(9Z,12Z)/16:0); PE(18:2(9Z,12Z)/16:1(9Z)); PE(18:2(9Z,12Z)/18:0); PE(18:2(9Z,12Z)/18:1(11Z)); PE(18:2(9Z,12Z)/18:1(9Z)); PE(18:2(9Z,12Z)/18:2(9Z,12Z)); PE(18:2(9Z,12Z)/18:3(6Z,9Z,12Z)); PE(18:2(9Z,12Z)/18:3(9Z,12Z,15Z)); PE(18:2(9Z,12Z)/18:4(6Z,9Z,12Z,15Z)); PE(18:2(9Z,12Z)/20:0); PE(18:2(9Z,12Z)/20:1(11Z)); PE(18:2(9Z,12Z)/20:2(11Z,14Z)); PE(18:2(9Z,12Z)/20:3(5Z,8Z,11Z)); PE(18:2(9Z,12Z)/20:3(8Z,11Z,14Z)); PE(18:2(9Z,12Z)/20:4(5Z,8Z,11Z,14Z)); PE(18:2(9Z,12Z)/20:4(8Z,11Z,14Z,17Z)); PE(18:2(9Z,12Z)/20:5(5Z,8Z,11Z,14Z,17Z)); PE(18:2(9Z,12Z)/22:0); PE(18:2(9Z,12Z)/22:1(13Z)); PE(18:2(9Z,12Z)/22:2(13Z,16Z)); PE(18:2(9Z,12Z)/22:4(7Z,10Z,13Z,16Z)); PE(18:2(9Z,12Z)/22:5(4Z,7Z,10Z,13Z,16Z)); PE(18:2(9Z,12Z)/22:5(7Z,10Z,13Z,16Z,19Z)); PE(18:2(9Z,12Z)/22:6(4Z,7Z,10Z,13Z,16Z,19Z)); PE(18:2(9Z,12Z)/24:0); PE(18:2(9Z,12Z)/24:1(15Z)); PE(18:2(9Z,12Z)/P-16:0); PE(18:2(9Z,12Z)/P-18:0); PE(18:2(9Z,12Z)/P-18:1(11Z)); PE(18:2(9Z,12Z)/P-18:1(9Z)); PE(18:3(6Z,9Z,12Z)/14:0); PE(18:3(6Z,9Z,12Z)/14:1(9Z)); PE(18:3(6Z,9Z,12Z)/15:0); PE(18:3(6Z,9Z,12Z)/16:0); PE(18:3(6Z,9Z,12Z)/16:1(9Z)); PE(18:3(6Z,9Z,12Z)/18:0); PE(18:3(6Z,9Z,12Z)/18:1(11Z)); PE(18:3(6Z,9Z,12Z)/18:1(9Z)); PE(18:3(6Z,9Z,12Z)/18:2(9Z,12Z)); PE(18:3(6Z,9Z,12Z)/18:3(6Z,9Z,12Z)); PE(18:3(6Z,9Z,12Z)/18:3(9Z,12Z,15Z)); PE(18:3(6Z,9Z,12Z)/18:4(6Z,9Z,12Z,15Z)); PE(18:3(6Z,9Z,12Z)/20:0); PE(18:3(6Z,9Z,12Z)/20:1(11Z)); PE(18:3(6Z,9Z,12Z)/20:2(11Z,14Z)); PE(18:3(6Z,9Z,12Z)/20:3(5Z,8Z,11Z)); PE(18:3(6Z,9Z,12Z)/20:3(8Z,11Z,14Z)); PE(18:3(6Z,9Z,12Z)/20:4(5Z,8Z,11Z,14Z)); PE(18:3(6Z,9Z,12Z)/20:4(8Z,11Z,14Z,17Z)); PE(18:3(6Z,9Z,12Z)/20:5(5Z,8Z,11Z,14Z,17Z)); PE(18:3(6Z,9Z,12Z)/22:0); PE(18:3(6Z,9Z,12Z)/22:1(13Z)); PE(18:3(6Z,9Z,12Z)/22:2(13Z,16Z)); PE(18:3(6Z,9Z,12Z)/22:4(7Z,10Z,13Z,16Z)); PE(18:3(6Z,9Z,12Z)/22:5(4Z,7Z,10Z,13Z,16Z)); PE(18:3(6Z,9Z,12Z)/22:5(7Z,10Z,13Z,16Z,19Z)); PE(18:3(6Z,9Z,12Z)/22:6(4Z,7Z,10Z,13Z,16Z,19Z)); PE(18:3(6Z,9Z,12Z)/24:0); PE(18:3(6Z,9Z,12Z)/24:1(15Z)); PE(18:3(6Z,9Z,12Z)/P-16:0); PE(18:3(6Z,9Z,12Z)/P-18:0); PE(18:3(6Z,9Z,12Z)/P-18:1(11Z)); PE(18:3(6Z,9Z,12Z)/P-18:1(9Z)); PE(18:3(9Z,12Z,15Z)/14:0); PE(18:3(9Z,12Z,15Z)/14:1(9Z)); PE(18:3(9Z,12Z,15Z)/15:0); PE(18:3(9Z,12Z,15Z)/16:0); PE(18:3(9Z,12Z,15Z)/16:1(9Z)); PE(18:3(9Z,12Z,15Z)/18:0); PE(18:3(9Z,12Z,15Z)/18:1(11Z)); PE(18:3(9Z,12Z,15Z)/18:1(9Z)); PE(18:3(9Z,12Z,15Z)/18:2(9Z,12Z)); PE(18:3(9Z,12Z,15Z)/18:3(6Z,9Z,12Z)); PE(18:3(9Z,12Z,15Z)/18:3(9Z,12Z,15Z)); PE(18:3(9Z,12Z,15Z)/18:4(6Z,9Z,12Z,15Z)); PE(18:3(9Z,12Z,15Z)/20:0); PE(18:3(9Z,12Z,15Z)/20:1(11Z)); PE(18:3(9Z,12Z,15Z)/20:2(11Z,14Z)); PE(18:3(9Z,12Z,15Z)/20:3(5Z,8Z,11Z)); PE(18:3(9Z,12Z,15Z)/20:3(8Z,11Z,14Z)); PE(18:3(9Z,12Z,15Z)/20:4(5Z,8Z,11Z,14Z)); PE(18:3(9Z,12Z,15Z)/20:4(8Z,11Z,14Z,17Z)); PE(18:3(9Z,12Z,15Z)/20:5(5Z,8Z,11Z,14Z,17Z)); PE(18:3(9Z,12Z,15Z)/22:0); PE(18:3(9Z,12Z,15Z)/22:1(13Z)); PE(18:3(9Z,12Z,15Z)/22:2(13Z,16Z)); PE(18:3(9Z,12Z,15Z)/22:4(7Z,10Z,13Z,16Z)); PE(18:3(9Z,12Z,15Z)/22:5(4Z,7Z,10Z,13Z,16Z)); PE(18:3(9Z,12Z,15Z)/22:5(7Z,10Z,13Z,16Z,19Z)); PE(18:3(9Z,12Z,15Z)/22:6(4Z,7Z,10Z,13Z,16Z,19Z)); PE(18:3(9Z,12Z,15Z)/24:0); PE(18:3(9Z,12Z,15Z)/24:1(15Z)); PE(18:3(9Z,12Z,15Z)/P-16:0); PE(18:3(9Z,12Z,15Z)/P-18:0); PE(18:3(9Z,12Z,15Z)/P-18:1(11Z)); PE(18:3(9Z,12Z,15Z)/P-18:1(9Z)); PE(18:4(6Z,9Z,12Z,15Z)/14:0); PE(18:4(6Z,9Z,12Z,15Z)/14:1(9Z)); PE(18:4(6Z,9Z,12Z,15Z)/15:0); PE(18:4(6Z,9Z,12Z,15Z)/16:0); PE(18:4(6Z,9Z,12Z,15Z)/16:1(9Z)); PE(18:4(6Z,9Z,12Z,15Z)/18:0); PE(18:4(6Z,9Z,12Z,15Z)/18:1(11Z)); PE(18:4(6Z,9Z,12Z,15Z)/18:1(9Z)); PE(18:4(6Z,9Z,12Z,15Z)/18:2(9Z,12Z)); PE(18:4(6Z,9Z,12Z,15Z)/18:3(6Z,9Z,12Z)); PE(18:4(6Z,9Z,12Z,15Z)/18:3(9Z,12Z,15Z)); PE(18:4(6Z,9Z,12Z,15Z)/18:4(6Z,9Z,12Z,15Z)); PE(18:4(6Z,9Z,12Z,15Z)/20:0); PE(18:4(6Z,9Z,12Z,15Z)/20:1(11Z)); PE(18:4(6Z,9Z,12Z,15Z)/20:2(11Z,14Z)); PE(18:4(6Z,9Z,12Z,15Z)/20:3(5Z,8Z,11Z)); PE(18:4(6Z,9Z,12Z,15Z)/20:3(8Z,11Z,14Z)); PE(18:4(6Z,9Z,12Z,15Z)/20:4(5Z,8Z,11Z,14Z)); PE(18:4(6Z,9Z,12Z,15Z)/20:4(8Z,11Z,14Z,17Z)); PE(18:4(6Z,9Z,12Z,15Z)/20:5(5Z,8Z,11Z,14Z,17Z)); PE(18:4(6Z,9Z,12Z,15Z)/22:0); PE(18:4(6Z,9Z,12Z,15Z)/22:1(13Z)); PE(18:4(6Z,9Z,12Z,15Z)/22:2(13Z,16Z)); PE(18:4(6Z,9Z,12Z,15Z)/22:4(7Z,10Z,13Z,16Z)); PE(18:4(6Z,9Z,12Z,15Z)/22:5(4Z,7Z,10Z,13Z,16Z)); PE(18:4(6Z,9Z,12Z,15Z)/22:5(7Z,10Z,13Z,16Z,19Z)); PE(18:4(6Z,9Z,12Z,15Z)/22:6(4Z,7Z,10Z,13Z,16Z,19Z)); PE(18:4(6Z,9Z,12Z,15Z)/24:0); PE(18:4(6Z,9Z,12Z,15Z)/24:1(15Z)); PE(18:4(6Z,9Z,12Z,15Z)/P-16:0); PE(18:4(6Z,9Z,12Z,15Z)/P-18:0); PE(18:4(6Z,9Z,12Z,15Z)/P-18:1(11Z)); PE(18:4(6Z,9Z,12Z,15Z)/P-18:1(9Z)); PE(20:0/14:0); PE(20:0/14:1(9Z)); PE(20:0/15:0); PE(20:0/16:0); PE(20:0/16:1(9Z)); PE(20:0/18:0); PE(20:0/18:1(11Z)); PE(20:0/18:1(9Z)); PE(20:0/18:2(9Z,12Z)); PE(20:0/18:3(6Z,9Z,12Z)); PE(20:0/18:3(9Z,12Z,15Z)); PE(20:0/18:4(6Z,9Z,12Z,15Z)); PE(20:0/20:0); PE(20:0/20:1(11Z)); PE(20:0/20:2(11Z,14Z)); PE(20:0/20:3(5Z,8Z,11Z)); PE(20:0/20:3(8Z,11Z,14Z)); PE(20:0/20:4(5Z,8Z,11Z,14Z)); PE(20:0/20:4(8Z,11Z,14Z,17Z)); PE(20:0/20:5(5Z,8Z,11Z,14Z,17Z)); PE(20:0/22:0); PE(20:0/22:1(13Z)); PE(20:0/22:2(13Z,16Z)); PE(20:0/22:4(7Z,10Z,13Z,16Z)); PE(20:0/22:5(4Z,7Z,10Z,13Z,16Z)); PE(20:0/22:5(7Z,10Z,13Z,16Z,19Z)); PE(20:0/22:6(4Z,7Z,10Z,13Z,16Z,19Z)); PE(20:0/24:0); PE(20:0/24:1(15Z)); PE(20:0/P-16:0); PE(20:0/P-18:0); PE(20:0/P-18:1(11Z)); PE(20:0/P-18:1(9Z)); PE(20:1(11Z)/14:0); PE(20:1(11Z)/14:1(9Z)); PE(20:1(11Z)/15:0); PE(20:1(11Z)/16:0); PE(20:1(11Z)/16:1(9Z)); PE(20:1(11Z)/18:0); PE(20:1(11Z)/18:1(11Z)); PE(20:1(11Z)/18:1(9Z)); PE(20:1(11Z)/18:2(9Z,12Z)); PE(20:1(11Z)/18:3(6Z,9Z,12Z)); PE(20:1(11Z)/18:3(9Z,12Z,15Z)); PE(20:1(11Z)/18:4(6Z,9Z,12Z,15Z)); PE(20:1(11Z)/20:0); PE(20:1(11Z)/20:1(11Z)); PE(20:1(11Z)/20:2(11Z,14Z)); PE(20:1(11Z)/20:3(5Z,8Z,11Z)); PE(20:1(11Z)/20:3(8Z,11Z,14Z)); PE(20:1(11Z)/20:4(5Z,8Z,11Z,14Z)); PE(20:1(11Z)/20:4(8Z,11Z,14Z,17Z)); PE(20:1(11Z)/20:5(5Z,8Z,11Z,14Z,17Z)); PE(20:1(11Z)/22:0); PE(20:1(11Z)/22:1(13Z)); PE(20:1(11Z)/22:2(13Z,16Z)); PE(20:1(11Z)/22:4(7Z,10Z,13Z,16Z)); PE(20:1(11Z)/22:5(4Z,7Z,10Z,13Z,16Z)); PE(20:1(11Z)/22:5(7Z,10Z,13Z,16Z,19Z)); PE(20:1(11Z)/22:6(4Z,7Z,10Z,13Z,16Z,19Z)); PE(20:1(11Z)/24:0); PE(20:1(11Z)/24:1(15Z)); PE(20:1(11Z)/P-16:0); PE(20:1(11Z)/P-18:0); PE(20:1(11Z)/P-18:1(11Z)); PE(20:1(11Z)/P-18:1(9Z)); PE(20:2(11Z,14Z)/14:0); PE(20:2(11Z,14Z)/14:1(9Z)); PE(20:2(11Z,14Z)/15:0); PE(20:2(11Z,14Z)/16:0); PE(20:2(11Z,14Z)/16:1(9Z)); PE(20:2(11Z,14Z)/18:0); PE(20:2(11Z,14Z)/18:1(11Z)); PE(20:2(11Z,14Z)/18:1(9Z)); PE(20:2(11Z,14Z)/18:2(9Z,12Z)); PE(20:2(11Z,14Z)/18:3(6Z,9Z,12Z)); PE(20:2(11Z,14Z)/18:3(9Z,12Z,15Z)); PE(20:2(11Z,14Z)/18:4(6Z,9Z,12Z,15Z)); PE(20:2(11Z,14Z)/20:0); PE(20:2(11Z,14Z)/20:1(11Z)); PE(20:2(11Z,14Z)/20:2(11Z,14Z)); PE(20:2(11Z,14Z)/20:3(5Z,8Z,11Z)); PE(20:2(11Z,14Z)/20:3(8Z,11Z,14Z)); PE(20:2(11Z,14Z)/20:4(5Z,8Z,11Z,14Z)); PE(20:2(11Z,14Z)/20:4(8Z,11Z,14Z,17Z)); PE(20:2(11Z,14Z)/20:5(5Z,8Z,11Z,14Z,17Z)); PE(20:2(11Z,14Z)/22:0); PE(20:2(11Z,14Z)/22:1(13Z)); PE(20:2(11Z,14Z)/22:2(13Z,16Z)); PE(20:2(11Z,14Z)/22:4(7Z,10Z,13Z,16Z)); PE(20:2(11Z,14Z)/22:5(4Z,7Z,10Z,13Z,16Z)); PE(20:2(11Z,14Z)/22:5(7Z,10Z,13Z,16Z,19Z)); PE(20:2(11Z,14Z)/22:6(4Z,7Z,10Z,13Z,16Z,19Z)); PE(20:2(11Z,14Z)/24:0); PE(20:2(11Z,14Z)/24:1(15Z)); PE(20:2(11Z,14Z)/P-16:0); PE(20:2(11Z,14Z)/P-18:0); PE(20:2(11Z,14Z)/P-18:1(11Z)); PE(20:2(11Z,14Z)/P-18:1(9Z)); PE(20:3(5Z,8Z,11Z)/14:0); PE(20:3(5Z,8Z,11Z)/14:1(9Z)); PE(20:3(5Z,8Z,11Z)/15:0); PE(20:3(5Z,8Z,11Z)/16:0); PE(20:3(5Z,8Z,11Z)/16:1(9Z)); PE(20:3(5Z,8Z,11Z)/18:0); PE(20:3(5Z,8Z,11Z)/18:1(11Z)); PE(20:3(5Z,8Z,11Z)/18:1(9Z)); PE(20:3(5Z,8Z,11Z)/18:2(9Z,12Z)); PE(20:3(5Z,8Z,11Z)/18:3(6Z,9Z,12Z)); PE(20:3(5Z,8Z,11Z)/18:3(9Z,12Z,15Z)); PE(20:3(5Z,8Z,11Z)/18:4(6Z,9Z,12Z,15Z)); PE(20:3(5Z,8Z,11Z)/20:0); PE(20:3(5Z,8Z,11Z)/20:1(11Z)); PE(20:3(5Z,8Z,11Z)/20:2(11Z,14Z)); PE(20:3(5Z,8Z,11Z)/20:3(5Z,8Z,11Z)); PE(20:3(5Z,8Z,11Z)/20:3(8Z,11Z,14Z)); PE(20:3(5Z,8Z,11Z)/20:4(5Z,8Z,11Z,14Z)); PE(20:3(5Z,8Z,11Z)/20:4(8Z,11Z,14Z,17Z)); PE(20:3(5Z,8Z,11Z)/20:5(5Z,8Z,11Z,14Z,17Z)); PE(20:3(5Z,8Z,11Z)/22:0); PE(20:3(5Z,8Z,11Z)/22:1(13Z)); PE(20:3(5Z,8Z,11Z)/22:2(13Z,16Z)); PE(20:3(5Z,8Z,11Z)/22:4(7Z,10Z,13Z,16Z)); PE(20:3(5Z,8Z,11Z)/22:5(4Z,7Z,10Z,13Z,16Z)); PE(20:3(5Z,8Z,11Z)/22:5(7Z,10Z,13Z,16Z,19Z)); PE(20:3(5Z,8Z,11Z)/22:6(4Z,7Z,10Z,13Z,16Z,19Z)); PE(20:3(5Z,8Z,11Z)/24:0); PE(20:3(5Z,8Z,11Z)/24:1(15Z)); PE(20:3(5Z,8Z,11Z)/P-16:0); PE(20:3(5Z,8Z,11Z)/P-18:0); PE(20:3(5Z,8Z,11Z)/P-18:1(11Z)); PE(20:3(5Z,8Z,11Z)/P-18:1(9Z)); PE(20:3(8Z,11Z,14Z)/14:0); PE(20:3(8Z,11Z,14Z)/14:1(9Z)); PE(20:3(8Z,11Z,14Z)/15:0); PE(20:3(8Z,11Z,14Z)/16:0); PE(20:3(8Z,11Z,14Z)/16:1(9Z)); PE(20:3(8Z,11Z,14Z)/18:0); PE(20:3(8Z,11Z,14Z)/18:1(11Z)); PE(20:3(8Z,11Z,14Z)/18:1(9Z)); PE(20:3(8Z,11Z,14Z)/18:2(9Z,12Z)); PE(20:3(8Z,11Z,14Z)/18:3(6Z,9Z,12Z)); PE(20:3(8Z,11Z,14Z)/18:3(9Z,12Z,15Z)); PE(20:3(8Z,11Z,14Z)/18:4(6Z,9Z,12Z,15Z)); PE(20:3(8Z,11Z,14Z)/20:0); PE(20:3(8Z,11Z,14Z)/20:1(11Z)); PE(20:3(8Z,11Z,14Z)/20:2(11Z,14Z)); PE(20:3(8Z,11Z,14Z)/20:3(5Z,8Z,11Z)); PE(20:3(8Z,11Z,14Z)/20:3(8Z,11Z,14Z)); PE(20:3(8Z,11Z,14Z)/20:4(5Z,8Z,11Z,14Z)); PE(20:3(8Z,11Z,14Z)/20:4(8Z,11Z,14Z,17Z)); PE(20:3(8Z,11Z,14Z)/20:5(5Z,8Z,11Z,14Z,17Z)); PE(20:3(8Z,11Z,14Z)/22:0); PE(20:3(8Z,11Z,14Z)/22:1(13Z)); PE(20:3(8Z,11Z,14Z)/22:2(13Z,16Z)); PE(20:3(8Z,11Z,14Z)/22:4(7Z,10Z,13Z,16Z)); PE(20:3(8Z,11Z,14Z)/22:5(4Z,7Z,10Z,13Z,16Z)); PE(20:3(8Z,11Z,14Z)/22:5(7Z,10Z,13Z,16Z,19Z)); PE(20:3(8Z,11Z,14Z)/22:6(4Z,7Z,10Z,13Z,16Z,19Z)); PE(20:3(8Z,11Z,14Z)/24:0); PE(20:3(8Z,11Z,14Z)/24:1(15Z)); PE(20:3(8Z,11Z,14Z)/P-16:0); PE(20:3(8Z,11Z,14Z)/P-18:0); PE(20:3(8Z,11Z,14Z)/P-18:1(11Z)); PE(20:3(8Z,11Z,14Z)/P-18:1(9Z)); PE(20:4(5Z,8Z,11Z,14Z)/14:0); PE(20:4(5Z,8Z,11Z,14Z)/14:1(9Z)); PE(20:4(5Z,8Z,11Z,14Z)/15:0); PE(20:4(5Z,8Z,11Z,14Z)/16:0); PE(20:4(5Z,8Z,11Z,14Z)/16:1(9Z)); PE(20:4(5Z,8Z,11Z,14Z)/18:0); PE(20:4(5Z,8Z,11Z,14Z)/18:1(11Z)); PE(20:4(5Z,8Z,11Z,14Z)/18:1(9Z)); PE(20:4(5Z,8Z,11Z,14Z)/18:2(9Z,12Z)); PE(20:4(5Z,8Z,11Z,14Z)/18:3(6Z,9Z,12Z)); PE(20:4(5Z,8Z,11Z,14Z)/18:3(9Z,12Z,15Z)); PE(20:4(5Z,8Z,11Z,14Z)/18:4(6Z,9Z,12Z,15Z)); PE(20:4(5Z,8Z,11Z,14Z)/20:0); PE(20:4(5Z,8Z,11Z,14Z)/20:1(11Z)); PE(20:4(5Z,8Z,11Z,14Z)/20:2(11Z,14Z)); PE(20:4(5Z,8Z,11Z,14Z)/20:3(5Z,8Z,11Z)); PE(20:4(5Z,8Z,11Z,14Z)/20:3(8Z,11Z,14Z)); PE(20:4(5Z,8Z,11Z,14Z)/20:4(5Z,8Z,11Z,14Z)); PE(20:4(5Z,8Z,11Z,14Z)/20:4(8Z,11Z,14Z,17Z)); PE(20:4(5Z,8Z,11Z,14Z)/20:5(5Z,8Z,11Z,14Z,17Z)); PE(20:4(5Z,8Z,11Z,14Z)/22:0); PE(20:4(5Z,8Z,11Z,14Z)/22:1(13Z)); PE(20:4(5Z,8Z,11Z,14Z)/22:2(13Z,16Z)); PE(20:4(5Z,8Z,11Z,14Z)/22:4(7Z,10Z,13Z,16Z)); PE(20:4(5Z,8Z,11Z,14Z)/22:5(4Z,7Z,10Z,13Z,16Z)); PE(20:4(5Z,8Z,11Z,14Z)/22:5(7Z,10Z,13Z,16Z,19Z)); PE(20:4(5Z,8Z,11Z,14Z)/22:6(4Z,7Z,10Z,13Z,16Z,19Z)); PE(20:4(5Z,8Z,11Z,14Z)/24:0); PE(20:4(5Z,8Z,11Z,14Z)/24:1(15Z)); PE(20:4(5Z,8Z,11Z,14Z)/P-16:0); PE(20:4(5Z,8Z,11Z,14Z)/P-18:0); PE(20:4(5Z,8Z,11Z,14Z)/P-18:1(11Z)); PE(20:4(5Z,8Z,11Z,14Z)/P-18:1(9Z)); PE(20:4(8Z,11Z,14Z,17Z)/14:0); PE(20:4(8Z,11Z,14Z,17Z)/14:1(9Z)); PE(20:4(8Z,11Z,14Z,17Z)/15:0); PE(20:4(8Z,11Z,14Z,17Z)/16:0); PE(20:4(8Z,11Z,14Z,17Z)/16:1(9Z)); PE(20:4(8Z,11Z,14Z,17Z)/18:0); PE(20:4(8Z,11Z,14Z,17Z)/18:1(11Z)); PE(20:4(8Z,11Z,14Z,17Z)/18:1(9Z)); PE(20:4(8Z,11Z,14Z,17Z)/18:2(9Z,12Z)); PE(20:4(8Z,11Z,14Z,17Z)/18:3(6Z,9Z,12Z)); PE(20:4(8Z,11Z,14Z,17Z)/18:3(9Z,12Z,15Z)); PE(20:4(8Z,11Z,14Z,17Z)/18:4(6Z,9Z,12Z,15Z)); PE(20:4(8Z,11Z,14Z,17Z)/20:0); PE(20:4(8Z,11Z,14Z,17Z)/20:1(11Z)); PE(20:4(8Z,11Z,14Z,17Z)/20:2(11Z,14Z)); PE(20:4(8Z,11Z,14Z,17Z)/20:3(5Z,8Z,11Z)); PE(20:4(8Z,11Z,14Z,17Z)/20:3(8Z,11Z,14Z)); PE(20:4(8Z,11Z,14Z,17Z)/20:4(5Z,8Z,11Z,14Z)); PE(20:4(8Z,11Z,14Z,17Z)/20:4(8Z,11Z,14Z,17Z)); PE(20:4(8Z,11Z,14Z,17Z)/20:5(5Z,8Z,11Z,14Z,17Z)); PE(20:4(8Z,11Z,14Z,17Z)/22:0); PE(20:4(8Z,11Z,14Z,17Z)/22:1(13Z)); PE(20:4(8Z,11Z,14Z,17Z)/22:2(13Z,16Z)); PE(20:4(8Z,11Z,14Z,17Z)/22:4(7Z,10Z,13Z,16Z)); PE(20:4(8Z,11Z,14Z,17Z)/22:5(4Z,7Z,10Z,13Z,16Z)); PE(20:4(8Z,11Z,14Z,17Z)/22:5(7Z,10Z,13Z,16Z,19Z)); PE(20:4(8Z,11Z,14Z,17Z)/22:6(4Z,7Z,10Z,13Z,16Z,19Z)); PE(20:4(8Z,11Z,14Z,17Z)/24:0); PE(20:4(8Z,11Z,14Z,17Z)/24:1(15Z)); PE(20:4(8Z,11Z,14Z,17Z)/P-16:0); PE(20:4(8Z,11Z,14Z,17Z)/P-18:0); PE(20:4(8Z,11Z,14Z,17Z)/P-18:1(11Z)); PE(20:4(8Z,11Z,14Z,17Z)/P-18:1(9Z)); PE(20:5(5Z,8Z,11Z,14Z,17Z)/14:0); PE(20:5(5Z,8Z,11Z,14Z,17Z)/14:1(9Z)); PE(20:5(5Z,8Z,11Z,14Z,17Z)/15:0); PE(20:5(5Z,8Z,11Z,14Z,17Z)/16:0); PE(20:5(5Z,8Z,11Z,14Z,17Z)/16:1(9Z)); PE(20:5(5Z,8Z,11Z,14Z,17Z)/18:0); PE(20:5(5Z,8Z,11Z,14Z,17Z)/18:1(11Z)); PE(20:5(5Z,8Z,11Z,14Z,17Z)/18:1(9Z)); PE(20:5(5Z,8Z,11Z,14Z,17Z)/18:2(9Z,12Z)); PE(20:5(5Z,8Z,11Z,14Z,17Z)/18:3(6Z,9Z,12Z)); PE(20:5(5Z,8Z,11Z,14Z,17Z)/18:3(9Z,12Z,15Z)); PE(20:5(5Z,8Z,11Z,14Z,17Z)/18:4(6Z,9Z,12Z,15Z)); PE(20:5(5Z,8Z,11Z,14Z,17Z)/20:0); PE(20:5(5Z,8Z,11Z,14Z,17Z)/20:1(11Z)); PE(20:5(5Z,8Z,11Z,14Z,17Z)/20:2(11Z,14Z)); PE(20:5(5Z,8Z,11Z,14Z,17Z)/20:3(5Z,8Z,11Z)); PE(20:5(5Z,8Z,11Z,14Z,17Z)/20:3(8Z,11Z,14Z)); PE(20:5(5Z,8Z,11Z,14Z,17Z)/20:4(5Z,8Z,11Z,14Z)); PE(20:5(5Z,8Z,11Z,14Z,17Z)/20:4(8Z,11Z,14Z,17Z)); PE(20:5(5Z,8Z,11Z,14Z,17Z)/20:5(5Z,8Z,11Z,14Z,17Z)); PE(20:5(5Z,8Z,11Z,14Z,17Z)/22:0); PE(20:5(5Z,8Z,11Z,14Z,17Z)/22:1(13Z)); PE(20:5(5Z,8Z,11Z,14Z,17Z)/22:2(13Z,16Z)); PE(20:5(5Z,8Z,11Z,14Z,17Z)/22:4(7Z,10Z,13Z,16Z)); PE(20:5(5Z,8Z,11Z,14Z,17Z)/22:5(4Z,7Z,10Z,13Z,16Z)); PE(20:5(5Z,8Z,11Z,14Z,17Z)/22:5(7Z,10Z,13Z,16Z,19Z)); PE(20:5(5Z,8Z,11Z,14Z,17Z)/22:6(4Z,7Z,10Z,13Z,16Z,19Z)); PE(20:5(5Z,8Z,11Z,14Z,17Z)/24:0); PE(20:5(5Z,8Z,11Z,14Z,17Z)/24:1(15Z)); PE(20:5(5Z,8Z,11Z,14Z,17Z)/P-16:0); PE(20:5(5Z,8Z,11Z,14Z,17Z)/P-18:0); PE(20:5(5Z,8Z,11Z,14Z,17Z)/P-18:1(11Z)); PE(20:5(5Z,8Z,11Z,14Z,17Z)/P-18:1(9Z)); PE(22:0/14:0); PE(22:0/14:1(9Z)); PE(22:0/15:0); PE(22:0/16:0); PE(22:0/16:1(9Z)); PE(22:0/18:0); PE(22:0/18:1(11Z)); PE(22:0/18:1(9Z)); PE(22:0/18:2(9Z,12Z)); PE(22:0/18:3(6Z,9Z,12Z)); PE(22:0/18:3(9Z,12Z,15Z)); PE(22:0/18:4(6Z,9Z,12Z,15Z)); PE(22:0/20:0); PE(22:0/20:1(11Z)); PE(22:0/20:2(11Z,14Z)); PE(22:0/20:3(5Z,8Z,11Z)); PE(22:0/20:3(8Z,11Z,14Z)); PE(22:0/20:4(5Z,8Z,11Z,14Z)); PE(22:0/20:4(8Z,11Z,14Z,17Z)); PE(22:0/20:5(5Z,8Z,11Z,14Z,17Z)); PE(22:0/22:0); PE(22:0/22:1(13Z)); PE(22:0/22:2(13Z,16Z)); PE(22:0/22:4(7Z,10Z,13Z,16Z)); PE(22:0/22:5(4Z,7Z,10Z,13Z,16Z)); PE(22:0/22:5(7Z,10Z,13Z,16Z,19Z)); PE(22:0/22:6(4Z,7Z,10Z,13Z,16Z,19Z)); PE(22:0/24:0); PE(22:0/24:1(15Z)); PE(22:0/P-16:0); PE(22:0/P-18:0); PE(22:0/P-18:1(11Z)); PE(22:0/P-18:1(9Z)); PE(22:1(13Z)/14:0); PE(22:1(13Z)/14:1(9Z)); PE(22:1(13Z)/15:0); PE(22:1(13Z)/16:0); PE(22:1(13Z)/16:1(9Z)); PE(22:1(13Z)/18:0); PE(22:1(13Z)/18:1(11Z)); PE(22:1(13Z)/18:1(9Z)); PE(22:1(13Z)/18:2(9Z,12Z)); PE(22:1(13Z)/18:3(6Z,9Z,12Z)); PE(22:1(13Z)/18:3(9Z,12Z,15Z)); PE(22:1(13Z)/18:4(6Z,9Z,12Z,15Z)); PE(22:1(13Z)/20:0); PE(22:1(13Z)/20:1(11Z)); PE(22:1(13Z)/20:2(11Z,14Z)); PE(22:1(13Z)/20:3(5Z,8Z,11Z)); PE(22:1(13Z)/20:3(8Z,11Z,14Z)); PE(22:1(13Z)/20:4(5Z,8Z,11Z,14Z)); PE(22:1(13Z)/20:4(8Z,11Z,14Z,17Z)); PE(22:1(13Z)/20:5(5Z,8Z,11Z,14Z,17Z)); PE(22:1(13Z)/22:0); PE(22:1(13Z)/22:1(13Z)); PE(22:1(13Z)/22:2(13Z,16Z)); PE(22:1(13Z)/22:4(7Z,10Z,13Z,16Z)); PE(22:1(13Z)/22:5(4Z,7Z,10Z,13Z,16Z)); PE(22:1(13Z)/22:5(7Z,10Z,13Z,16Z,19Z)); PE(22:1(13Z)/22:6(4Z,7Z,10Z,13Z,16Z,19Z)); PE(22:1(13Z)/24:0); PE(22:1(13Z)/24:1(15Z)); PE(22:1(13Z)/P-16:0); PE(22:1(13Z)/P-18:0); PE(22:1(13Z)/P-18:1(11Z)); PE(22:1(13Z)/P-18:1(9Z)); PE(22:2(13Z,16Z)/14:0); PE(22:2(13Z,16Z)/14:1(9Z)); PE(22:2(13Z,16Z)/15:0); PE(22:2(13Z,16Z)/16:0); PE(22:2(13Z,16Z)/16:1(9Z)); PE(22:2(13Z,16Z)/18:0); PE(22:2(13Z,16Z)/18:1(11Z)); PE(22:2(13Z,16Z)/18:1(9Z)); PE(22:2(13Z,16Z)/18:2(9Z,12Z)); PE(22:2(13Z,16Z)/18:3(6Z,9Z,12Z)); PE(22:2(13Z,16Z)/18:3(9Z,12Z,15Z)); PE(22:2(13Z,16Z)/18:4(6Z,9Z,12Z,15Z)); PE(22:2(13Z,16Z)/20:0); PE(22:2(13Z,16Z)/20:1(11Z)); PE(22:2(13Z,16Z)/20:2(11Z,14Z)); PE(22:2(13Z,16Z)/20:3(5Z,8Z,11Z)); PE(22:2(13Z,16Z)/20:3(8Z,11Z,14Z)); PE(22:2(13Z,16Z)/20:4(5Z,8Z,11Z,14Z)); PE(22:2(13Z,16Z)/20:4(8Z,11Z,14Z,17Z)); PE(22:2(13Z,16Z)/20:5(5Z,8Z,11Z,14Z,17Z)); PE(22:2(13Z,16Z)/22:0); PE(22:2(13Z,16Z)/22:1(13Z)); PE(22:2(13Z,16Z)/22:2(13Z,16Z)); PE(22:2(13Z,16Z)/22:4(7Z,10Z,13Z,16Z)); PE(22:2(13Z,16Z)/22:5(4Z,7Z,10Z,13Z,16Z)); PE(22:2(13Z,16Z)/22:5(7Z,10Z,13Z,16Z,19Z)); PE(22:2(13Z,16Z)/22:6(4Z,7Z,10Z,13Z,16Z,19Z)); PE(22:2(13Z,16Z)/24:0); PE(22:2(13Z,16Z)/24:1(15Z)); PE(22:2(13Z,16Z)/P-16:0); PE(22:2(13Z,16Z)/P-18:0); PE(22:2(13Z,16Z)/P-18:1(11Z)); PE(22:2(13Z,16Z)/P-18:1(9Z)); PE(22:4(7Z,10Z,13Z,16Z)/14:0); PE(22:4(7Z,10Z,13Z,16Z)/14:1(9Z)); PE(22:4(7Z,10Z,13Z,16Z)/15:0); PE(22:4(7Z,10Z,13Z,16Z)/16:0); PE(22:4(7Z,10Z,13Z,16Z)/16:1(9Z)); PE(22:4(7Z,10Z,13Z,16Z)/18:0); PE(22:4(7Z,10Z,13Z,16Z)/18:1(11Z)); PE(22:4(7Z,10Z,13Z,16Z)/18:1(9Z)); PE(22:4(7Z,10Z,13Z,16Z)/18:2(9Z,12Z)); PE(22:4(7Z,10Z,13Z,16Z)/18:3(6Z,9Z,12Z)); PE(22:4(7Z,10Z,13Z,16Z)/18:3(9Z,12Z,15Z)); PE(22:4(7Z,10Z,13Z,16Z)/18:4(6Z,9Z,12Z,15Z)); PE(22:4(7Z,10Z,13Z,16Z)/20:0); PE(22:4(7Z,10Z,13Z,16Z)/20:1(11Z)); PE(22:4(7Z,10Z,13Z,16Z)/20:2(11Z,14Z)); PE(22:4(7Z,10Z,13Z,16Z)/20:3(5Z,8Z,11Z)); PE(22:4(7Z,10Z,13Z,16Z)/20:4(5Z,8Z,11Z,14Z)); PE(22:4(7Z,10Z,13Z,16Z)/20:4(8Z,11Z,14Z,17Z)); PE(22:4(7Z,10Z,13Z,16Z)/20:5(5Z,8Z,11Z,14Z,17Z)); PE(22:4(7Z,10Z,13Z,16Z)/22:0); PE(22:4(7Z,10Z,13Z,16Z)/22:1(13Z)); PE(22:4(7Z,10Z,13Z,16Z)/22:2(13Z,16Z)); PE(22:4(7Z,10Z,13Z,16Z)/22:4(7Z,10Z,13Z,16Z)); PE(22:4(7Z,10Z,13Z,16Z)/22:5(4Z,7Z,10Z,13Z,16Z)); PE(22:4(7Z,10Z,13Z,16Z)/22:5(7Z,10Z,13Z,16Z,19Z)); PE(22:4(7Z,10Z,13Z,16Z)/22:6(4Z,7Z,10Z,13Z,16Z,19Z)); PE(22:4(7Z,10Z,13Z,16Z)/24:0); PE(22:4(7Z,10Z,13Z,16Z)/24:1(15Z)); PE(22:4(7Z,10Z,13Z,16Z)/20:3(8Z,11Z,14Z)); PE(22:4(7Z,10Z,13Z,16Z)/P-16:0); PE(22:4(7Z,10Z,13Z,16Z)/P-18:0); PE(22:4(7Z,10Z,13Z,16Z)/P-18:1(11Z)); PE(22:4(7Z,10Z,13Z,16Z)/P-18:1(9Z)); PE(22:5(4Z,7Z,10Z,13Z,16Z)/14:0); PE(22:5(4Z,7Z,10Z,13Z,16Z)/14:1(9Z)); PE(22:5(4Z,7Z,10Z,13Z,16Z)/15:0); PE(22:5(4Z,7Z,10Z,13Z,16Z)/16:0); PE(22:5(4Z,7Z,10Z,13Z,16Z)/16:1(9Z)); PE(22:5(4Z,7Z,10Z,13Z,16Z)/18:0); PE(22:5(4Z,7Z,10Z,13Z,16Z)/18:1(11Z)); PE(22:5(4Z,7Z,10Z,13Z,16Z)/18:1(9Z)); PE(22:5(4Z,7Z,10Z,13Z,16Z)/18:2(9Z,12Z)); PE(22:5(4Z,7Z,10Z,13Z,16Z)/18:3(6Z,9Z,12Z)); PE(22:5(4Z,7Z,10Z,13Z,16Z)/18:3(9Z,12Z,15Z)); PE(22:5(4Z,7Z,10Z,13Z,16Z)/18:4(6Z,9Z,12Z,15Z)); PE(22:5(4Z,7Z,10Z,13Z,16Z)/20:0); PE(22:5(4Z,7Z,10Z,13Z,16Z)/20:1(11Z)); PE(22:5(4Z,7Z,10Z,13Z,16Z)/20:2(11Z,14Z)); PE(22:5(4Z,7Z,10Z,13Z,16Z)/20:3(5Z,8Z,11Z)); PE(22:5(4Z,7Z,10Z,13Z,16Z)/20:3(8Z,11Z,14Z)); PE(22:5(4Z,7Z,10Z,13Z,16Z)/20:4(5Z,8Z,11Z,14Z)); PE(22:5(4Z,7Z,10Z,13Z,16Z)/20:4(8Z,11Z,14Z,17Z)); PE(22:5(4Z,7Z,10Z,13Z,16Z)/20:5(5Z,8Z,11Z,14Z,17Z)); PE(22:5(4Z,7Z,10Z,13Z,16Z)/22:0); PE(22:5(4Z,7Z,10Z,13Z,16Z)/22:1(13Z)); PE(22:5(4Z,7Z,10Z,13Z,16Z)/22:2(13Z,16Z)); PE(22:5(4Z,7Z,10Z,13Z,16Z)/22:4(7Z,10Z,13Z,16Z)); PE(22:5(4Z,7Z,10Z,13Z,16Z)/22:5(4Z,7Z,10Z,13Z,16Z)); PE(22:5(4Z,7Z,10Z,13Z,16Z)/22:5(7Z,10Z,13Z,16Z,19Z)); PE(22:5(4Z,7Z,10Z,13Z,16Z)/22:6(4Z,7Z,10Z,13Z,16Z,19Z)); PE(22:5(4Z,7Z,10Z,13Z,16Z)/24:0); PE(22:5(4Z,7Z,10Z,13Z,16Z)/24:1(15Z)); PE(22:5(4Z,7Z,10Z,13Z,16Z)/P-16:0); PE(22:5(4Z,7Z,10Z,13Z,16Z)/P-18:0); PE(22:5(4Z,7Z,10Z,13Z,16Z)/P-18:1(11Z)); PE(22:5(4Z,7Z,10Z,13Z,16Z)/P-18:1(9Z)); PE(22:5(7Z,10Z,13Z,16Z,19Z)/14:0); PE(22:5(7Z,10Z,13Z,16Z,19Z)/14:1(9Z)); PE(22:5(7Z,10Z,13Z,16Z,19Z)/15:0); PE(22:5(7Z,10Z,13Z,16Z,19Z)/16:0); PE(22:5(7Z,10Z,13Z,16Z,19Z)/16:1(9Z)); PE(22:5(7Z,10Z,13Z,16Z,19Z)/18:0); PE(22:5(7Z,10Z,13Z,16Z,19Z)/18:1(11Z)); PE(22:5(7Z,10Z,13Z,16Z,19Z)/18:1(9Z)); PE(22:5(7Z,10Z,13Z,16Z,19Z)/18:2(9Z,12Z)); PE(22:5(7Z,10Z,13Z,16Z,19Z)/18:3(6Z,9Z,12Z)); PE(22:5(7Z,10Z,13Z,16Z,19Z)/18:3(9Z,12Z,15Z)); PE(22:5(7Z,10Z,13Z,16Z,19Z)/18:4(6Z,9Z,12Z,15Z)); PE(22:5(7Z,10Z,13Z,16Z,19Z)/20:0); PE(22:5(7Z,10Z,13Z,16Z,19Z)/20:1(11Z)); PE(22:5(7Z,10Z,13Z,16Z,19Z)/20:2(11Z,14Z)); PE(22:5(7Z,10Z,13Z,16Z,19Z)/20:3(5Z,8Z,11Z)); PE(22:5(7Z,10Z,13Z,16Z,19Z)/20:3(8Z,11Z,14Z)); PE(22:5(7Z,10Z,13Z,16Z,19Z)/20:4(5Z,8Z,11Z,14Z)); PE(22:5(7Z,10Z,13Z,16Z,19Z)/20:4(8Z,11Z,14Z,17Z)); PE(22:5(7Z,10Z,13Z,16Z,19Z)/20:5(5Z,8Z,11Z,14Z,17Z)); PE(22:5(7Z,10Z,13Z,16Z,19Z)/22:0); PE(22:5(7Z,10Z,13Z,16Z,19Z)/22:1(13Z)); PE(22:5(7Z,10Z,13Z,16Z,19Z)/22:2(13Z,16Z)); PE(22:5(7Z,10Z,13Z,16Z,19Z)/22:4(7Z,10Z,13Z,16Z)); PE(22:5(7Z,10Z,13Z,16Z,19Z)/22:5(4Z,7Z,10Z,13Z,16Z)); PE(22:5(7Z,10Z,13Z,16Z,19Z)/22:5(7Z,10Z,13Z,16Z,19Z)); PE(22:5(7Z,10Z,13Z,16Z,19Z)/22:6(4Z,7Z,10Z,13Z,16Z,19Z)); PE(22:5(7Z,10Z,13Z,16Z,19Z)/24:0); PE(22:5(7Z,10Z,13Z,16Z,19Z)/24:1(15Z)); PE(22:5(7Z,10Z,13Z,16Z,19Z)/P-16:0); PE(22:5(7Z,10Z,13Z,16Z,19Z)/P-18:0); PE(22:5(7Z,10Z,13Z,16Z,19Z)/P-18:1(11Z)); PE(22:5(7Z,10Z,13Z,16Z,19Z)/P-18:1(9Z)); PE(22:6(4Z,7Z,10Z,13Z,16Z,19Z)/14:0); PE(22:6(4Z,7Z,10Z,13Z,16Z,19Z)/14:1(9Z)); PE(22:6(4Z,7Z,10Z,13Z,16Z,19Z)/15:0); PE(22:6(4Z,7Z,10Z,13Z,16Z,19Z)/16:0); PE(22:6(4Z,7Z,10Z,13Z,16Z,19Z)/16:1(9Z)); PE(22:6(4Z,7Z,10Z,13Z,16Z,19Z)/18:0); PE(22:6(4Z,7Z,10Z,13Z,16Z,19Z)/18:1(11Z)); PE(22:6(4Z,7Z,10Z,13Z,16Z,19Z)/18:1(9Z)); PE(22:6(4Z,7Z,10Z,13Z,16Z,19Z)/18:2(9Z,12Z)); PE(22:6(4Z,7Z,10Z,13Z,16Z,19Z)/18:3(6Z,9Z,12Z)); PE(22:6(4Z,7Z,10Z,13Z,16Z,19Z)/18:3(9Z,12Z,15Z)); PE(22:6(4Z,7Z,10Z,13Z,16Z,19Z)/18:4(6Z,9Z,12Z,15Z)); PE(22:6(4Z,7Z,10Z,13Z,16Z,19Z)/20:0); PE(22:6(4Z,7Z,10Z,13Z,16Z,19Z)/20:1(11Z)); PE(22:6(4Z,7Z,10Z,13Z,16Z,19Z)/20:2(11Z,14Z)); PE(22:6(4Z,7Z,10Z,13Z,16Z,19Z)/20:3(5Z,8Z,11Z)); PE(22:6(4Z,7Z,10Z,13Z,16Z,19Z)/20:3(8Z,11Z,14Z)); PE(22:6(4Z,7Z,10Z,13Z,16Z,19Z)/20:4(5Z,8Z,11Z,14Z)); PE(22:6(4Z,7Z,10Z,13Z,16Z,19Z)/20:4(8Z,11Z,14Z,17Z)); PE(22:6(4Z,7Z,10Z,13Z,16Z,19Z)/20:5(5Z,8Z,11Z,14Z,17Z)); PE(22:6(4Z,7Z,10Z,13Z,16Z,19Z)/22:0); PE(22:6(4Z,7Z,10Z,13Z,16Z,19Z)/22:1(13Z)); PE(22:6(4Z,7Z,10Z,13Z,16Z,19Z)/22:2(13Z,16Z)); PE(22:6(4Z,7Z,10Z,13Z,16Z,19Z)/22:4(7Z,10Z,13Z,16Z)); PE(22:6(4Z,7Z,10Z,13Z,16Z,19Z)/22:5(4Z,7Z,10Z,13Z,16Z)); PE(22:6(4Z,7Z,10Z,13Z,16Z,19Z)/22:5(7Z,10Z,13Z,16Z,19Z)); PE(22:6(4Z,7Z,10Z,13Z,16Z,19Z)/22:6(4Z,7Z,10Z,13Z,16Z,19Z)); PE(22:6(4Z,7Z,10Z,13Z,16Z,19Z)/24:0); PE(22:6(4Z,7Z,10Z,13Z,16Z,19Z)/24:1(15Z)); PE(22:6(4Z,7Z,10Z,13Z,16Z,19Z)/P-16:0); PE(22:6(4Z,7Z,10Z,13Z,16Z,19Z)/P-18:0); PE(22:6(4Z,7Z,10Z,13Z,16Z,19Z)/P-18:1(11Z)); PE(22:6(4Z,7Z,10Z,13Z,16Z,19Z)/P-18:1(9Z)); PE(24:0/14:0); PE(24:0/14:1(9Z)); PE(24:0/15:0); PE(24:0/16:0); PE(24:0/16:1(9Z)); PE(24:0/18:0); PE(24:0/18:1(11Z)); PE(24:0/18:1(9Z)); PE(24:0/18:2(9Z,12Z)); PE(24:0/18:3(6Z,9Z,12Z)); PE(24:0/18:3(9Z,12Z,15Z)); PE(24:0/18:4(6Z,9Z,12Z,15Z)); PE(24:0/20:0); PE(24:0/20:1(11Z)); PE(24:0/20:2(11Z,14Z)); PE(24:0/20:3(5Z,8Z,11Z)); PE(24:0/20:3(8Z,11Z,14Z)); PE(24:0/20:4(5Z,8Z,11Z,14Z)); PE(24:0/20:4(8Z,11Z,14Z,17Z)); PE(24:0/20:5(5Z,8Z,11Z,14Z,17Z)); PE(24:0/22:0); PE(24:0/22:1(13Z)); PE(24:0/22:2(13Z,16Z)); PE(24:0/22:4(7Z,10Z,13Z,16Z)); PE(24:0/22:5(4Z,7Z,10Z,13Z,16Z)); PE(24:0/22:5(7Z,10Z,13Z,16Z,19Z)); PE(24:0/22:6(4Z,7Z,10Z,13Z,16Z,19Z)); PE(24:0/24:0); PE(24:0/24:1(15Z)); PE(24:0/P-16:0); PE(24:0/P-18:0); PE(24:0/P-18:1(11Z)); PE(24:0/P-18:1(9Z)); PE(24:1(15Z)/14:0); PE(24:1(15Z)/14:1(9Z)); PE(24:1(15Z)/15:0); PE(24:1(15Z)/16:0); PE(24:1(15Z)/16:1(9Z)); PE(24:1(15Z)/18:0); PE(24:1(15Z)/18:1(11Z)); PE(24:1(15Z)/18:1(9Z)); PE(24:1(15Z)/18:2(9Z,12Z)); PE(24:1(15Z)/18:3(6Z,9Z,12Z)); PE(24:1(15Z)/18:3(9Z,12Z,15Z)); PE(24:1(15Z)/18:4(6Z,9Z,12Z,15Z)); PE(24:1(15Z)/20:0); PE(24:1(15Z)/20:1(11Z)); PE(24:1(15Z)/20:2(11Z,14Z)); PE(24:1(15Z)/20:3(5Z,8Z,11Z)); PE(24:1(15Z)/20:3(8Z,11Z,14Z)); PE(24:1(15Z)/20:4(5Z,8Z,11Z,14Z)); PE(24:1(15Z)/20:4(8Z,11Z,14Z,17Z)); PE(24:1(15Z)/20:5(5Z,8Z,11Z,14Z,17Z)); PE(24:1(15Z)/22:0); PE(24:1(15Z)/22:1(13Z)); PE(24:1(15Z)/22:2(13Z,16Z)); PE(24:1(15Z)/22:4(7Z,10Z,13Z,16Z)); PE(24:1(15Z)/22:5(4Z,7Z,10Z,13Z,16Z)); PE(24:1(15Z)/22:5(7Z,10Z,13Z,16Z,19Z)); PE(24:1(15Z)/22:6(4Z,7Z,10Z,13Z,16Z,19Z)); PE(24:1(15Z)/24:0); PE(24:1(15Z)/24:1(15Z)); PE(24:1(15Z)/P-16:0); PE(24:1(15Z)/P-18:0); PE(24:1(15Z)/P-18:1(11Z)); PE(24:1(15Z)/P-18:1(9Z)); PA(16:0/16:0); PA(16:0/18:1(11Z)); PA(16:0/18:1(9Z)); PA(16:0/18:2(9Z,12Z)); PA(18:0/18:2(9Z,12Z)); PA(18:1(11Z)/18:1(11Z)); PA(18:1(11Z)/18:1(9Z)); PA(18:1(9Z)/18:1(11Z)); PA(18:1(9Z)/18:1(9Z)); PC(20:3(8Z,11Z,14Z)/20:1(11Z)); PC(22:1(13Z)/18:1(11Z)); PC(P-16:0/14:0); PC(P-16:0/14:1(9Z)); PC(P-16:0/15:0); PC(P-16:0/16:0); PC(P-16:0/16:1(9Z)); PC(P-16:0/18:0); PC(P-16:0/18:1(11Z)); PC(P-16:0/18:1(9Z)); PC(P-16:0/18:2(9Z,12Z)); PC(P-16:0/18:3(6Z,9Z,12Z)); PC(P-16:0/18:3(9Z,12Z,15Z)); PC(P-16:0/18:4(6Z,9Z,12Z,15Z)); PC(P-16:0/20:0); PC(P-16:0/20:1(11Z)); PC(P-16:0/20:2(11Z,14Z)); PC(P-16:0/20:3(5Z,8Z,11Z)); PC(P-16:0/20:3(8Z,11Z,14Z)); PC(P-16:0/20:4(5Z,8Z,11Z,14Z))